One subsystem of 1886.0 (lanl/friendlyNets), a genome-scale metabolic model of Streptomyces albidoflavus: 8 reactions and 14 genes.
The model file names no subsystems; reactions are grouped by the subsystem or pathway that their identifiers have in BiGG, VMH, KEGG or MetaCyc, so a group may be only a fragment of its pathway.

reaction | equation | compartment | EC | gene rule | PMID
phosphate:oxaloacetate carboxy-lyase (adding phosphate;phosphoenolpyruvate-forming) | Phosphate + Oxaloacetate + H+ <=> H2O + CO2 + Phosphoenolpyruvate | cytosol | 4.1.1.31 | QXQ28945.1 | -
(R)-Lactate:NAD+ oxidoreductase | NAD + D-Lactate <=> NADH + Pyruvate + H+ | cytosol | 1.1.1.28 | QXQ24259.1 | -
ATP:pyruvate,phosphate phosphotransferase | ATP + Phosphate + Pyruvate => PPi + AMP + Phosphoenolpyruvate + 2 H+ | cytosol | 2.7.9.1 | QXQ24566.1 | -
Acetyl phosphate phosphohydrolase | H2O + Acetylphosphate => Phosphate + Acetate + H+ | cytosol | 3.6.1.7 | QXQ27461.1 | -
acetyl-CoA:glyoxylate C-acetyltransferase (thioester-hydrolysing, carboxymethyl-forming) | H2O + Acetyl-CoA + Glyoxalate => CoA + H+ + L-Malate | cytosol | 2.3.3.9, 4.1.3.2 | QXQ28036.1 or QXQ28435.1 or QXQ28433.1 or QXQ28438.1 or QXQ25719.1 | -
(S)-malate:NAD+ oxidoreductase (decarboxylating) | NAD + L-Malate => NADH + CO2 + Pyruvate | cytosol | 1.1.1.38, 1.1.1.39 | QXQ27171.1 | -
(S)-Malate:NADP+ oxidoreductase(oxaloacetate-decarboxylating) | NADP + L-Malate => NADPH + CO2 + Pyruvate | cytosol | 1.1.1.40 | QXQ26907.1 | -
(R)-S-Lactoylglutathione methylglyoxal-lyase (isomerizing) | (R)-S-Lactoylglutathione <=> GSH + 2-Oxopropanal | cytosol | 4.4.1.5 | QXQ26461.1 or QXQ24760.1 or QXQ25668.1 | -

Genes: QXQ28945.1, QXQ24259.1, QXQ24566.1, QXQ27171.1, QXQ27461.1, QXQ26907.1, QXQ28036.1, QXQ28435.1, QXQ28433.1, QXQ28438.1, QXQ25719.1, QXQ26461.1, QXQ24760.1, QXQ25668.1

Subsystem: Pyruvate metabolism